Metabolic pathways - Streptomyces clavuligerus (part 7 of 8)
KEGG pathway sclf01100
Organism: Streptomyces clavuligerus (Prokaryotes > Bacteria > Actinomycetota > Streptomyces)
The steps and any description are KEGG's general ones. This genome's genes are matched to them by orthology.

Further reactions
  Uroporphyrinogen I <=> Coproporphyrinogen I. Uroporphyrinogen I <=> Coproporphyrinogen I + 4 CO2 (R04972, EC 4.1.1.37). Catalysed by uroporphyrinogen decarboxylase: BB341_04680.
  Protoporphyrin <=> Magnesium protoporphyrin. ATP + Protoporphyrin + Magnesium cation + H2O <=> ADP + Orthophosphate + Magnesium protoporphyrin + 2 H+ (R03877, EC 6.6.1.1). Catalysed by magnesium chelatase subunit D: BB341_22690.
  Heme <=> Heme O. Heme + H2O + trans,trans-Farnesyl diphosphate <=> Heme O + Diphosphate (R07411, EC 2.5.1.141). Catalysed by heme o synthase: BB341_22385.
  Heme O <=> Heme A. Heme O + H2O + 2 Acceptor <=> Heme A + 2 Reduced acceptor (R07412, EC 1.17.99.9). Catalysed by heme a synthase: BB341_22400.
  Heme <=> Biliverdin. Heme + 6 Reduced ferredoxin + 3 Oxygen + 6 H+ <=> Biliverdin + Fe2+ + CO + 6 Oxidized ferredoxin + 3 H2O (R11579, EC 1.14.15.20). Catalysed by heme oxygenase (biliverdin-producing, ferredoxin): BB341_20715.
  Hydroxyproline <=> L-1-Pyrroline-3-hydroxy-5-carboxylate. Hydroxyproline + NAD+ <=> L-1-Pyrroline-3-hydroxy-5-carboxylate + NADH + H+ (R03291, EC 1.5.1.2). Catalysed by pyrroline-5-carboxylate reductase: BB341_16605.
  Hydroxyproline <=> L-1-Pyrroline-3-hydroxy-5-carboxylate. Hydroxyproline + NADP+ <=> L-1-Pyrroline-3-hydroxy-5-carboxylate + NADPH + H+ (R03293, EC 1.5.1.2). Catalysed by pyrroline-5-carboxylate reductase: BB341_16605.
  UMP <=> UTP. UTP + H2O <=> UMP + Diphosphate (R00662, EC 3.6.1.-). Catalysed by nucleoside triphosphate pyrophosphatase: BB341_09555.
  UMP <=> Uridine. UMP + H2O <=> Uridine + Orthophosphate (R00963, EC 3.1.3.5). Catalysed by 5'-nucleotidase: BB341_12705; 5'-nucleotidase: BB341_18365.
  UMP <=> Uracil. UMP + Diphosphate <=> Uracil + 5-Phospho-alpha-D-ribose 1-diphosphate (R00966, EC 2.4.2.9). Catalysed by uracil phosphoribosyltransferase: BB341_13390; pyrimidine operon attenuation protein / uracil phosphoribosyltransferase: BB341_24365.
  UMP <=> Uridine. UTP + Uridine <=> UDP + UMP (R00967). Catalysed by uridine kinase: BB341_09635.
  UMP <=> Uridine. GTP + Uridine <=> GDP + UMP (R00968, EC 2.7.1.48). Catalysed by uridine kinase: BB341_09635.
  UMP <=> Uridine. ITP + Uridine <=> IDP + UMP (R00970). Catalysed by uridine kinase: BB341_09635.
  UMP <=> Uridine. dGTP + Uridine <=> dGDP + UMP (R01880). Catalysed by uridine kinase: BB341_09635.
  UMP <=> Uridine. dTTP + Uridine <=> dTDP + UMP (R02097). Catalysed by uridine kinase: BB341_09635.
  UMP <=> Uridine. dCTP + Uridine <=> dCDP + UMP (R02327). Catalysed by uridine kinase: BB341_09635.
  UMP <=> Uridine. dUTP + Uridine <=> dUDP + UMP (R02332). Catalysed by uridine kinase: BB341_09635.
  Thiamin diphosphate <=> Thiamin monophosphate. Thiamin diphosphate + H2O <=> Thiamin monophosphate + Orthophosphate (R00615, EC 3.6.1.-). Catalysed by ribosome biogenesis GTPase / thiamine phosphate phosphatase: BB341_04325, BB341_08375.
  Thiamin diphosphate <=> Thiamin triphosphate. Thiamin diphosphate + ADP <=> Thiamin triphosphate + AMP (R11319, EC 2.7.4.3). Catalysed by adenylate kinase: BB341_10395.
  1-Phosphatidyl-D-myo-inositol <=> Inositol 1-phosphate. 1-Phosphatidyl-D-myo-inositol + H2O <=> Inositol 1-phosphate + 1,2-Diacyl-sn-glycerol (R03332, EC 3.1.4.3, 4.6.1.13). Catalysed by phospholipase C: BB341_02570, BB341_26755; 1-phosphatidylinositol phosphodiesterase: BB341_12700.
  Inositol 1-phosphate <=> myo-Inositol. Inositol 1-phosphate + H2O <=> myo-Inositol + Orthophosphate (R01185, EC 3.1.3.25). Catalysed by myo-inositol-1(or 4)-monophosphatase: BB341_04965.
  myo-Inositol <=> 2,4,6/3,5-Pentahydroxycyclohexanone. myo-Inositol + NAD+ <=> 2,4,6/3,5-Pentahydroxycyclohexanone + NADH + H+ (R01183, EC 1.1.1.18). Catalysed by myo-inositol 2-dehydrogenase / D-chiro-inositol 1-dehydrogenase: BB341_03885.
  2,4,6/3,5-Pentahydroxycyclohexanone <=> 3D-3,5/4-Trihydroxycyclohexane-1,2-dione. 2,4,6/3,5-Pentahydroxycyclohexanone <=> 3D-3,5/4-Trihydroxycyclohexane-1,2-dione + H2O (R02782, EC 4.2.1.44). Catalysed by inosose dehydratase: BB341_18815.
  3D-3,5/4-Trihydroxycyclohexane-1,2-dione <=> 5-Deoxy-D-glucuronate. 3D-3,5/4-Trihydroxycyclohexane-1,2-dione + H2O <=> 5-Deoxy-D-glucuronate (R08603, EC 3.7.1.22). Catalysed by 3D-(3,5/4)-trihydroxycyclohexane-1,2-dione acylhydrolase (decyclizing): BB341_18835.
  5-Deoxy-D-glucuronate <=> 2-Deoxy-5-keto-D-gluconic acid (R08503, EC 5.3.1.30). Catalysed by 5-deoxy-glucuronate isomerase: BB341_18830.
  1-Phosphatidyl-D-myo-inositol <=> Phosphatidyl-myo-inositol monomannoside. GDP-D-mannose + 1-Phosphatidyl-D-myo-inositol <=> GDP + Phosphatidyl-myo-inositol monomannoside (R12038, EC 2.4.1.345). Catalysed by phosphatidyl-myo-inositol alpha-mannosyltransferase: BB341_24180.
  Triacylated phosphatidyl-myo-inositol monomannoside <=> Triacylated phosphatidyl-myo-inositol dimannoside. GDP-D-mannose + Triacylated phosphatidyl-myo-inositol monomannoside <=> GDP + Triacylated phosphatidyl-myo-inositol dimannoside (R12041, EC 2.4.1.346). Catalysed by phosphatidyl-myo-inositol dimannoside synthase: BB341_21375.
  Phosphatidyl-myo-inositol monomannoside <=> Phosphatidyl-myo-inositol dimannoside. GDP-D-mannose + Phosphatidyl-myo-inositol monomannoside <=> GDP + Phosphatidyl-myo-inositol dimannoside (R12040, EC 2.4.1.346). Catalysed by phosphatidyl-myo-inositol dimannoside synthase: BB341_21375.
  2-Polyprenyl-6-methoxy-1,4-benzoquinone <=> 2-Polyprenyl-3-methyl-6-methoxy-1,4-benzoquinone. 2-Polyprenyl-6-methoxy-1,4-benzoquinone + S-Adenosyl-L-methionine <=> 2-Polyprenyl-3-methyl-6-methoxy-1,4-benzoquinone + S-Adenosyl-L-homocysteine (R08774). Catalysed by demethylmenaquinone methyltransferase / 2-methoxy-6-polyprenyl-1,4-benzoquinol methylase: BB341_10900.
  Links Ubiquinol and Ubiquinone. 2 Ubiquinol + Oxygen + 4 H+ <=> 2 Ubiquinone + 2 H2O + 4 H+ (R11325, EC 7.1.1.7). Catalysed by cytochrome bd ubiquinol oxidase subunit I: BB341_14265; cytochrome bd ubiquinol oxidase subunit II: BB341_14270.
  L-Homocysteine <=> L-Methionine. S-Methyl-L-methionine + L-Homocysteine <=> 2 L-Methionine (R11063, EC 2.1.1.10). Catalysed by homocysteine S-methyltransferase: BB341_04870.
  meso-2,6-Diaminoheptanedioate <=> UDP-N-acetylmuramoyl-L-alanyl-gamma-D-glutamyl-meso-2,6-diaminopimelate. ATP + UDP-N-acetylmuramoyl-L-alanyl-D-glutamate + meso-2,6-Diaminoheptanedioate <=> ADP + Orthophosphate + UDP-N-acetylmuramoyl-L-alanyl-gamma-D-glutamyl-meso-2,6-diaminopimelate (R02788, EC 6.3.2.13). Catalysed by UDP-N-acetylmuramoyl-L-alanyl-D-glutamate--2,6-diaminopimelate ligase: BB341_21610.
  UDP-N-acetylmuramoyl-L-alanyl-gamma-D-glutamyl-meso-2,6-diaminopimelate <=> UDP-N-acetylmuramoyl-L-alanyl-D-glutamyl-6-carboxy-L-lysyl-D-alanyl-D-alanine. ATP + UDP-N-acetylmuramoyl-L-alanyl-gamma-D-glutamyl-meso-2,6-diaminopimelate + D-Alanyl-D-alanine <=> ADP + Orthophosphate + UDP-N-acetylmuramoyl-L-alanyl-D-glutamyl-6-carboxy-L-lysyl-D-alanyl-D-alanine (R04617, EC 6.3.2.10). Catalysed by UDP-N-acetylmuramoyl-tripeptide--D-alanyl-D-alanine ligase: BB341_21615.
  UDP-N-acetylmuramoyl-L-alanyl-D-glutamyl-6-carboxy-L-lysyl-D-alanyl-D-alanine <=> Undecaprenyl-diphospho-N-acetylmuramoyl-L-alanyl-D-glutamyl-meso-2,6-diaminopimeloyl-D-alanyl-D-alanine. UDP-N-acetylmuramoyl-L-alanyl-D-glutamyl-6-carboxy-L-lysyl-D-alanyl-D-alanine + di-trans,poly-cis-Undecaprenyl phosphate <=> UMP + Undecaprenyl-diphospho-N-acetylmuramoyl-L-alanyl-D-glutamyl-meso-2,6-diaminopimeloyl-D-alanyl-D-alanine (R05630, EC 2.7.8.13). Catalysed by phospho-N-acetylmuramoyl-pentapeptide-transferase: BB341_21620.
  Undecaprenyl-diphospho-N-acetylmuramoyl-L-alanyl-D-glutamyl-meso-2,6-diaminopimeloyl-D-alanyl-D-alanine <=> Undecaprenyl-diphospho-N-acetylmuramoyl-(N-acetylglucosamine)-L-alanyl-D-glutamyl-meso-2,6-diaminopimeloyl-D-alanyl-D-alanine. Undecaprenyl-diphospho-N-acetylmuramoyl-L-alanyl-D-glutamyl-meso-2,6-diaminopimeloyl-D-alanyl-D-alanine + UDP-N-acetyl-alpha-D-glucosamine <=> Undecaprenyl-diphospho-N-acetylmuramoyl-(N-acetylglucosamine)-L-alanyl-D-glutamyl-meso-2,6-diaminopimeloyl-D-alanyl-D-alanine + UDP (R05032, EC 2.4.1.227). Catalysed by UDP-N-acetylglucosamine--N-acetylmuramyl-(pentapeptide) pyrophosphoryl-undecaprenol N-acetylglucosamine transferase: BB341_21635.
  Sucrose <=> D-Glucose + D-Fructose. Sucrose + H2O <=> D-Fructose + D-Glucose (R00801, EC 3.2.1.20). Catalysed by alpha-glucosidase: BB341_06615, BB341_20905, BB341_24770.
  UDP-glucose <=> alpha,alpha'-Trehalose 6-phosphate. UDP-glucose + alpha-D-Glucose 6-phosphate <=> UDP + alpha,alpha'-Trehalose 6-phosphate (R02737, EC 2.4.1.15). Catalysed by trehalose 6-phosphate synthase: BB341_12340.
  alpha,alpha'-Trehalose 6-phosphate <=> alpha,alpha-Trehalose. alpha,alpha'-Trehalose 6-phosphate + H2O <=> alpha,alpha-Trehalose + Orthophosphate (R02778, EC 3.1.3.12). Catalysed by trehalose 6-phosphate phosphatase: BB341_12335.
  Cellobiose <=> D-Glucose. Cellobiose + H2O <=> 2 D-Glucose (R00306, EC 3.2.1.21). Catalysed by beta-glucosidase: BB341_04560.
  Cellulose <=> Cellodextrin. Cellulose + H2O <=> Cellulose + Cellodextrin (R11307, EC 3.2.1.4). Catalysed by endoglucanase: BB341_00650, BB341_18385.
  Cellodextrin <=> Cellobiose. Cellodextrin + (n-2) H2O <=> (n-2) D-Glucose + Cellobiose (R02887, EC 3.2.1.21). Catalysed by beta-glucosidase: BB341_04560.
  Cellodextrin <=> Cellobiose (R11308, EC 3.2.1.4). Catalysed by endoglucanase: BB341_00650, BB341_18385.
  beta-D-Glucoside <=> D-Glucose. beta-D-Glucoside + H2O <=> D-Glucose + ROH (R03527, EC 3.2.1.21). Catalysed by beta-glucosidase: BB341_04560.
  D-Glucuronolactone <=> D-Glucarate. D-Glucuronolactone + NAD+ + 2 H2O <=> D-Glucarate + NADH + H+ (R02957, EC 1.2.1.3). Catalysed by aldehyde dehydrogenase (NAD+): BB341_09620, BB341_16290, BB341_20440.
  D-Glucarate <=> 5-Dehydro-4-deoxy-D-glucarate. D-Glucarate <=> 5-Dehydro-4-deoxy-D-glucarate + H2O (R02752, EC 4.2.1.40). Catalysed by glucarate dehydratase: gudD (BB341_29820).
  5-Dehydro-4-deoxy-D-glucarate <=> 2,5-Dioxopentanoate. 5-Dehydro-4-deoxy-D-glucarate <=> 2,5-Dioxopentanoate + H2O + CO2 (R02279, EC 4.2.1.41). Catalysed by 5-dehydro-4-deoxyglucarate dehydratase: BB341_22560.
  D-Glucarate <=> 2-Dehydro-3-deoxy-D-glucarate. D-Glucarate <=> 2-Dehydro-3-deoxy-D-glucarate + H2O (R08056, EC 4.2.1.40). Catalysed by glucarate dehydratase: gudD.
  O-Succinyl-L-homoserine <=> 2-Oxobutanoate. O-Succinyl-L-homoserine + H2O <=> 2-Oxobutanoate + Succinate + Ammonia (R00999, EC 2.5.1.48). Catalysed by cystathionine gamma-synthase: BB341_09480.
  O-Succinyl-L-homoserine <=> L-Homocysteine. O-Succinyl-L-homoserine + Hydrogen sulfide <=> L-Homocysteine + Succinate (R01288, EC 2.5.1.48). Catalysed by cystathionine gamma-synthase: BB341_09480.
  Indole-3-acetaldehyde <=> Indole-3-acetate. Indole-3-acetaldehyde + NAD+ + H2O <=> Indole-3-acetate + NADH + H+ (R02678, EC 1.2.1.3). Catalysed by aldehyde dehydrogenase (NAD+): BB341_09620, BB341_16290, BB341_20440.
  (Indol-3-yl)acetamide <=> Indole-3-acetate. (Indol-3-yl)acetamide + H2O <=> Indole-3-acetate + Ammonia (R03096, EC 3.5.1.4). Catalysed by amidase: BB341_01575, BB341_06555.
  L-Formylkynurenine <=> Formylanthranilate. L-Formylkynurenine + H2O <=> Formylanthranilate + L-Alanine (R03936, EC 3.7.1.3). Catalysed by kynureninase: BB341_15285.
  Anthranilate <=> L-Kynurenine. L-Kynurenine + H2O <=> Anthranilate + L-Alanine (R00987, EC 3.7.1.3). Catalysed by kynureninase: BB341_15285.
  3-Hydroxyanthranilate <=> Cinnavalininate. 2 3-Hydroxyanthranilate + 4 Oxygen <=> Cinnavalininate + 2 Superoxide + 2 Hydrogen peroxide + 2 H+ (R02670, EC 1.11.1.6). Catalysed by catalase: BB341_08400, BB341_09020.
  Nicotinate D-ribonucleotide <=> Nicotinate. Nicotinate D-ribonucleotide + Diphosphate + ADP + Orthophosphate <=> Nicotinate + 5-Phospho-alpha-D-ribose 1-diphosphate + ATP + H2O + H+ (R01724, EC 6.3.4.21). Catalysed by nicotinate phosphoribosyltransferase: BB341_18170.
  Nicotinate <=> Nicotinamide. Nicotinamide + H2O <=> Nicotinate + Ammonia (R01268, EC 3.5.1.19). Catalysed by nicotinamidase/pyrazinamidase: BB341_18165.
  Nicotinate D-ribonucleotide <=> Deamino-NAD+. Deamino-NAD+ + H2O <=> AMP + Nicotinate D-ribonucleotide (R03004, EC 3.6.1.22). Catalysed by NAD+ diphosphatase: BB341_08510.
  Nicotinate D-ribonucleotide <=> Nicotinate D-ribonucleoside. Nicotinate D-ribonucleotide + H2O <=> Nicotinate D-ribonucleoside + Orthophosphate (R03346, EC 3.1.3.5). Catalysed by 5'-nucleotidase: BB341_12705; 5'-nucleotidase: BB341_18365.
  Nicotinate D-ribonucleoside <=> Nicotinate. Nicotinate D-ribonucleoside + Orthophosphate <=> Nicotinate + alpha-D-Ribose 1-phosphate + H+ (R02295, EC 2.4.2.1). Catalysed by purine-nucleoside phosphorylase: BB341_09585.
  NAD+ <=> NADP+. ATP + NAD+ <=> ADP + NADP+ (R00104, EC 2.7.1.23). Catalysed by NAD+ kinase: BB341_23035.
  NAD+ <=> Nicotinamide. NAD+ + Histone N6-acetyl-L-lysine + H2O <=> Nicotinamide + Histone-L-lysine + O-Acetyl-ADP-ribose + H+ (R10633, EC 2.3.1.286). Catalysed by NAD-dependent protein deacetylase/lipoamidase: BB341_03725.
  NAD+ <=> Nicotinamide. NAD+ + Protein N6-acetyl-L-lysine + H2O <=> Nicotinamide + Protein lysine + O-Acetyl-ADP-ribose + H+ (R10634, EC 2.3.1.286). Catalysed by NAD-dependent protein deacetylase/lipoamidase: BB341_03725.
  dGDP <=> dGTP. dGTP + Pyruvate <=> dGDP + Phosphoenolpyruvate (R01858, EC 2.7.1.40). Catalysed by pyruvate kinase: BB341_07200, BB341_22070.
  dGDP <=> dGMP. ATP + dGMP <=> ADP + dGDP (R02090, EC 2.7.4.8). Catalysed by guanylate kinase: BB341_24410.
  dCDP <=> dCMP. ATP + dCMP <=> ADP + dCDP (R01665, EC 2.7.4.25). Catalysed by CMP/dCMP kinase: BB341_23130.
  Links Enzyme N6-(lipoyl)lysine + 4-Methyl-2-oxopentanoate and [Dihydrolipoyllysine-residue (2-methylpropanoyl)transferase] S-(3-methylbutanoyl)dihydrolipoyllysine. 4-Methyl-2-oxopentanoate + Enzyme N6-(lipoyl)lysine <=> [Dihydrolipoyllysine-residue (2-methylpropanoyl)transferase] S-(3-methylbutanoyl)dihydrolipoyllysine + CO2 (R01702, EC 1.2.4.4). Catalysed by 2-oxoisovalerate dehydrogenase E1 component subunit alpha: BB341_13600, BB341_13690; 2-oxoisovalerate dehydrogenase E1 component subunit beta: BB341_13595, BB341_13685.
  GDP-mannose <=> GDP-D-mannuronate. GDP-mannose + H2O + 2 NAD+ <=> GDP-D-mannuronate + 2 NADH + 2 H+ (R00880, EC 1.1.1.132). Catalysed by GDP-mannose 6-dehydrogenase: BB341_00345.
  1,4-beta-D-Mannan <=> D-Mannose. 1,4-beta-D-Mannan + (n-1) H2O <=> n D-Mannose (R01332, EC 3.2.1.78). Catalysed by mannan endo-1,4-beta-mannosidase: BB341_16230.
  L-Alanine <=> Pyruvate. L-Alanine + NAD+ + H2O <=> Pyruvate + Ammonia + NADH + H+ (R00396, EC 1.4.1.1). Catalysed by alanine dehydrogenase: BB341_23075.
  L-Alanine <=> D-Alanine (R00401, EC 5.1.1.1). Catalysed by alanine racemase: BB341_10295, BB341_11455.
  L-Citrulline <=> L-Arginine. L-Arginine + H2O <=> L-Citrulline + Ammonia (R00552, EC 3.5.3.6). Catalysed by arginine deiminase: BB341_04845.
  4-Guanidinobutanamide <=> 4-Guanidinobutanoate. 4-Guanidinobutanamide + H2O <=> 4-Guanidinobutanoate + Ammonia (R03180, EC 3.5.1.4). Catalysed by amidase: BB341_01575, BB341_06555.
  4-Guanidinobutanoate <=> 4-Aminobutanoate. L-Arginine + 4-Aminobutanoate <=> L-Ornithine + 4-Guanidinobutanoate (R01989, EC 2.1.4.1). Catalysed by glycine amidinotransferase: BB341_02055, BB341_02500.
  D-Arginine <=> 5-Guanidino-2-oxopentanoate. D-Arginine + H2O + Oxygen <=> 5-Guanidino-2-oxopentanoate + Ammonia + Hydrogen peroxide (R02923, EC 1.4.3.3). Catalysed by D-amino-acid oxidase: BB341_02910.
  Indole <=> L-Tryptophan. L-Serine + Indole <=> L-Tryptophan + H2O (R00674, EC 4.2.1.20). Catalysed by tryptophan synthase alpha chain: BB341_21870; tryptophan synthase beta chain: BB341_21865.
  Pyridoxal phosphate <=> Pyridoxamine phosphate. Pyridoxamine phosphate + H2O + Oxygen <=> Pyridoxal phosphate + Ammonia + Hydrogen peroxide (R00277, EC 1.4.3.5). Catalysed by pyridoxamine 5'-phosphate oxidase: BB341_11405, BB341_11615.
  D-Gluconic acid <=> 6-Phospho-D-gluconate. ATP + D-Gluconic acid <=> ADP + 6-Phospho-D-gluconate (R01737, EC 2.7.1.12). Catalysed by gluconokinase: BB341_23425.
  O-Phospho-L-serine <=> L-Cysteine. O-Phospho-L-serine + Hydrogen sulfide <=> L-Cysteine + Orthophosphate (R07274, EC 2.5.1.47). Catalysed by cysteine synthase: BB341_26405.
  O-Phospho-L-serine <=> S-Sulfo-L-cysteine. O-Phospho-L-serine + Thiosulfate <=> S-Sulfo-L-cysteine + Orthophosphate (R12092, EC 2.8.5.1). Catalysed by S-sulfo-L-cysteine synthase (3-phospho-L-serine-dependent): BB341_05285, BB341_14930.
  3-Hydroxy-9,10-secoandrosta-1,3,5(10)-triene-9,17-dione <=> 3,4-Dihydroxy-9,10-secoandrosta-1,3,5(10)-triene-9,17-dione. 3-Hydroxy-9,10-secoandrosta-1,3,5(10)-triene-9,17-dione + Reduced FMN + Oxygen <=> 3,4-Dihydroxy-9,10-secoandrosta-1,3,5(10)-triene-9,17-dione + FMN + H2O (R09819, EC 1.14.14.12). Catalysed by 3-hydroxy-9,10-secoandrosta-1,3,5(10)-triene-9,17-dione monooxygenase reductase component: BB341_11465, BB341_13935.
  3-[(3aS,4S,7aS)-7a-Methyl-1,5-dioxo-octahydro-1H-inden-4-yl]propanoate <=> 3-[(3aS,4S,7aS)-7a-Methyl-1,5-dioxo-octahydro-1H-inden-4-yl]propanoyl-CoA. ATP + 3-[(3aS,4S,7aS)-7a-Methyl-1,5-dioxo-octahydro-1H-inden-4-yl]propanoate + CoA <=> AMP + Diphosphate + 3-[(3aS,4S,7aS)-7a-Methyl-1,5-dioxo-octahydro-1H-inden-4-yl]propanoyl-CoA (R10769, EC 6.2.1.41). Catalysed by HIP---CoA ligase: BB341_11710.
  Thymine <=> Thymidine. Thymidine + Orthophosphate <=> Thymine + 2-Deoxy-D-ribose 1-phosphate (R01570, EC 2.4.2.4). Catalysed by thymidine phosphorylase: BB341_09720.
  Thymidine <=> dTMP. ATP + Thymidine <=> ADP + dTMP (R01567, EC 2.7.1.21). Catalysed by thymidine kinase: BB341_05325.
  dTTP <=> dTMP. dTTP + H2O <=> dTMP + Diphosphate (R11323, EC 3.6.1.-). Catalysed by nucleoside triphosphate pyrophosphatase: BB341_09555.
  Thymidine <=> dTMP. dTMP + H2O <=> Thymidine + Orthophosphate (R01569, EC 3.1.3.5). Catalysed by 5'-nucleotidase: BB341_12705; 5'-nucleotidase: BB341_18365.
  7,8-Diaminononanoate <=> 8-Amino-7-(carboxyamino)nonanoate. 7,8-Diaminononanoate + CO2 <=> 8-Amino-7-(carboxyamino)nonanoate (R12933, EC 6.3.3.3). Catalysed by dethiobiotin synthetase: BB341_25225.
  3-Hydroxypimeloyl-CoA <=> 3-Oxopimeloyl-CoA. 3-Hydroxypimeloyl-CoA + NAD+ <=> 3-Oxopimeloyl-CoA + NADH + H+ (R05305, EC 1.1.1.35). Catalysed by 3-hydroxyacyl-CoA dehydrogenase / enoyl-CoA hydratase / 3-hydroxybutyryl-CoA epimerase: BB341_02940.
  3-Oxopimeloyl-CoA <=> Glutaryl-CoA. 3-Oxopimeloyl-CoA + CoA <=> Glutaryl-CoA + Acetyl-CoA (R05586, EC 2.3.1.16). Catalysed by acetyl-CoA acyltransferase: BB341_04700, BB341_20490.
  Biotin <=> Biotinyl-5'-AMP. ATP + Biotin <=> Diphosphate + Biotinyl-5'-AMP (R01074, EC 6.3.4.15). Catalysed by BirA family transcriptional regulator, biotin operon repressor / biotin---[acetyl-CoA-carboxylase] ligase: BB341_09540.
  Biotinyl-5'-AMP <=> Holo-[carboxylase]. Biotinyl-5'-AMP + Apo-[carboxylase] <=> AMP + Holo-[carboxylase] (R05145, EC 6.3.4.15). Catalysed by BirA family transcriptional regulator, biotin operon repressor / biotin---[acetyl-CoA-carboxylase] ligase: BB341_09540.
  Clavulanate-9-aldehyde <=> Clavulanic acid. Clavulanate-9-aldehyde + NADPH + H+ <=> Clavulanic acid + NADP+ (R05471). Catalysed by clavulanate-9-aldehyde reducatase: BB341_07840.
  Urea <=> HCO3-. Urea + 2 H2O <=> HCO3- + 2 Ammonia (R13420, EC 3.5.1.5). Catalysed by urease subunit alpha: BB341_06540, BB341_25275; urease subunit beta: BB341_25270; urease subunit gamma: BB341_25265; urease subunit gamma/beta: BB341_06550.
  HCO3- <=> CO2. HCO3- + H+ <=> CO2 + H2O (R10092, EC 4.2.1.1). Catalysed by carbonic anhydrase: BB341_03970, BB341_15725, BB341_21590, BB341_27290, BB341_27755, BB341_29245.
  ADP-glucose <=> alpha-Maltose 1-phosphate. ADP-glucose + D-Glucose 1-phosphate <=> ADP + alpha-Maltose 1-phosphate (R11530, EC 2.4.1.342). Catalysed by alpha-maltose-1-phosphate synthase: BB341_01890.
  alpha-Maltose 1-phosphate <=> Amylose. alpha-Maltose 1-phosphate + Amylose(n) <=> Orthophosphate + Amylose(n+2) (R09994, EC 2.4.99.16). Catalysed by starch synthase (maltosyl-transferring): BB341_07105.
  Starch <=> Dextrin. Starch <=> Dextrin + Maltose (R02112, EC 3.2.1.1). Catalysed by alpha-amylase: BB341_20925; maltose alpha-D-glucosyltransferase / alpha-amylase: BB341_07110.
  Maltodextrin <=> Maltose. Maltodextrin + H2O <=> Maltose (R11262, EC 3.2.1.1). Catalysed by alpha-amylase: BB341_20925; maltose alpha-D-glucosyltransferase / alpha-amylase: BB341_07110.
  Maltose <=> D-Glucose. Maltose + H2O <=> 2 D-Glucose (R00028, EC 3.2.1.20). Catalysed by alpha-glucosidase: BB341_06615, BB341_20905, BB341_24770.
  Maltose <=> alpha,alpha-Trehalose (R01557, EC 5.4.99.16). Catalysed by maltose alpha-D-glucosyltransferase / alpha-amylase: BB341_07110.
  Maltose <=> D-Glucose. Amylose + n D-Glucose <=> n Maltose (R05196, EC 2.4.1.25). Catalysed by 4-alpha-glucanotransferase: BB341_19205.
  Maltose <=> alpha-Maltose 1-phosphate. ATP + Maltose <=> ADP + alpha-Maltose 1-phosphate (R09945, EC 2.7.1.175). Catalysed by maltokinase: BB341_07115.
  S-Adenosyl-L-homocysteine <=> S-Inosyl-L-homocysteine. S-Adenosyl-L-homocysteine + H2O <=> S-Inosyl-L-homocysteine + Ammonia (R00193, EC 3.5.4.28). Catalysed by 5-methylthioadenosine/S-adenosylhomocysteine deaminase: BB341_00240.
  4a-Hydroxytetrahydrobiopterin <=> Dihydrobiopterin. 4a-Hydroxytetrahydrobiopterin <=> Dihydrobiopterin + H2O (R04734, EC 4.2.1.96). Catalysed by 4a-hydroxytetrahydrobiopterin dehydratase: BB341_12955, BB341_20860, BB341_20880.
  Naringenin <=> Naringenin 7-O-beta-D-glucoside. Naringenin 7-O-beta-D-glucoside + H2O <=> Naringenin + beta-D-Glucose (R13081, EC 3.2.1.21). Catalysed by beta-glucosidase: BB341_04560.
  L-2,4-Diaminobutanoate <=> 1,3-Diaminopropane. L-2,4-Diaminobutanoate <=> 1,3-Diaminopropane + CO2 (R07650, EC 4.1.1.86). Catalysed by L-2,4-diaminobutyrate decarboxylase: BB341_18600, BB341_22055.
  Ectoine <=> 5-Hydroxyectoine. Ectoine + 2-Oxoglutarate + Oxygen <=> 5-Hydroxyectoine + Succinate + CO2 (R08050, EC 1.14.11.55). Catalysed by ectoine hydroxylase: BB341_22625.
  (S)-4-Hydroxymandelonitrile <=> Dhurrin. Dhurrin + H2O <=> (S)-4-Hydroxymandelonitrile + beta-D-Glucose (R10035, EC 3.2.1.21). Catalysed by beta-glucosidase: BB341_04560.
  Reduced FMN <=> FMN. Reduced FMN + NADP+ <=> FMN + NADPH + H+ (R05706, EC 1.5.1.38). Catalysed by FMN reductase: BB341_14565, BB341_28735.
  Reduced FMN <=> Prenylated FMNH2. Dimethylallyl phosphate + Reduced FMN <=> Prenylated FMNH2 + Orthophosphate (R11225, EC 2.5.1.129). Catalysed by flavin prenyltransferase: BB341_10950.
  S-(Hydroxymethyl)glutathione <=> S-Formylglutathione. S-(Hydroxymethyl)glutathione + NAD+ <=> S-Formylglutathione + NADH + H+ (R06983, EC 1.1.1.284). Catalysed by S-(hydroxymethyl)glutathione dehydrogenase / alcohol dehydrogenase: BB341_20515.
  5,6,7,8-Tetrahydromethanopterin + Formaldehyde <=> 5,10-Methylenetetrahydromethanopterin. 5,6,7,8-Tetrahydromethanopterin + Formaldehyde <=> 5,10-Methylenetetrahydromethanopterin + H2O (R08058, EC 4.2.1.147). Catalysed by 5,6,7,8-tetrahydromethanopterin hydro-lyase: BB341_29110.
  D-Galacturonate <=> D-Galactaro-1,5-lactone. D-Galacturonate + NAD+ <=> D-Galactaro-1,5-lactone + NADH + H+ (R10841, EC 1.1.1.203). Catalysed by uronate dehydrogenase: BB341_22555.
  dTDP-3-amino-2,3,6-trideoxy-C-methyl-D-erythro-hexopyranos-4-ulose <=> dTDP-L-4-oxovancosamine (R06628, EC 5.1.3.-). Catalysed by 5-epimerase: BB341_29645.
  5-Oxoproline <=> L-Glutamate. ATP + 5-Oxoproline + 2 H2O <=> ADP + Orthophosphate + L-Glutamate (R00251, EC 3.5.2.9). Catalysed by 5-oxoprolinase (ATP-hydrolysing): BB341_24675; 5-oxoprolinase (ATP-hydrolysing) subunit A: BB341_24690.
  Propanoate <=> Propanoyl-CoA. ATP + Propanoate + CoA <=> ADP + Orthophosphate + Propanoyl-CoA (R00920, EC 6.2.1.13). Catalysed by acetate---CoA ligase (ADP-forming): BB341_11425.
  Propanoate <=> Propanoyl-CoA. ATP + Propanoate + CoA <=> AMP + Diphosphate + Propanoyl-CoA (R00925, EC 6.2.1.1). Catalysed by acetyl-CoA synthetase: BB341_04025, BB341_15720.
  Propanoate <=> Propanoyl phosphate. ATP + Propanoate <=> ADP + Propanoyl phosphate (R01353, EC 2.7.2.1). Catalysed by acetate kinase: BB341_07195.
  D-Tagatose 6-phosphate <=> D-Tagatose 1,6-bisphosphate. D-Tagatose 6-phosphate + ATP <=> D-Tagatose 1,6-bisphosphate + ADP (R03236, EC 2.7.1.11, 2.7.1.144). Catalysed by tagatose 6-phosphate kinase: BB341_12305; ATP-dependent phosphofructokinase / diphosphate-dependent phosphofructokinase: BB341_07185, BB341_21445, BB341_25335.
  myo-Inositol 4-phosphate <=> myo-Inositol. myo-Inositol 4-phosphate + H2O <=> myo-Inositol + Orthophosphate (R01186, EC 3.1.3.25). Catalysed by myo-inositol-1(or 4)-monophosphatase: BB341_04965.
  Glycerone <=> Glycerone phosphate. Phosphoenolpyruvate + Glycerone <=> Pyruvate + Glycerone phosphate (R01012, EC 2.7.1.121). Catalysed by phosphoenolpyruvate---glycerone phosphotransferase subunit DhaK: BB341_00500, BB341_26600; phosphoenolpyruvate---glycerone phosphotransferase subunit DhaL: BB341_00505, BB341_26595; phosphoenolpyruvate---glycerone phosphotransferase subunit DhaM: BB341_26590.
  Agmatine <=> N-Carbamoylputrescine. Agmatine + H2O <=> N-Carbamoylputrescine + Ammonia (R01416, EC 3.5.3.12). Catalysed by agmatine deiminase: BB341_01435, BB341_06535.
  4-Aminobutyraldehyde <=> 4-Aminobutanoate. 4-Aminobutyraldehyde + NADP+ + H2O <=> 4-Aminobutanoate + NADPH + H+ (R01986, EC 1.2.1.3). Catalysed by aldehyde dehydrogenase (NAD+): BB341_09620, BB341_16290, BB341_20440.
  4-Aminobutyraldehyde <=> 4-Aminobutanoate. 4-Aminobutyraldehyde + NAD+ + H2O <=> 4-Aminobutanoate + NADH + H+ (R02549, EC 1.2.1.3). Catalysed by aldehyde dehydrogenase (NAD+): BB341_09620, BB341_16290, BB341_20440.
  Putrescine <=> N-Acetylputrescine. Acetyl-CoA + Putrescine <=> CoA + N-Acetylputrescine (R01154, EC 2.3.1.57). Catalysed by diamine N-acetyltransferase: BB341_28370.
  Putrescine <=> 4-Aminobutyraldehyde. Putrescine + 2-Oxoglutarate <=> 4-Aminobutyraldehyde + L-Glutamate (R01155, EC 2.6.1.82). Catalysed by putrescine aminotransferase: BB341_26650.
  3,4-Dihydroxymandelaldehyde <=> 3,4-Dihydroxyphenylethyleneglycol. 3,4-Dihydroxyphenylethyleneglycol + NAD+ <=> 3,4-Dihydroxymandelaldehyde + NADH + H+ (R04880, EC 1.1.1.1). Catalysed by S-(hydroxymethyl)glutathione dehydrogenase / alcohol dehydrogenase: BB341_20515; alcohol dehydrogenase, propanol-preferring: BB341_18875.
  Creatinine <=> N-Methylhydantoin. Creatinine + H2O <=> N-Methylhydantoin + Ammonia (R02922, EC 3.5.4.21). Catalysed by cytosine/creatinine deaminase: BB341_00845, BB341_10615.
  L-Glutamate 5-semialdehyde <=> L-Glutamate. L-Glutamate 5-semialdehyde + NAD+ + H2O <=> L-Glutamate + NADH + H+ (R00245, EC 1.2.1.88). Catalysed by 1-pyrroline-5-carboxylate dehydrogenase: BB341_06680.
  Raffinose <=> Sucrose. Raffinose + H2O <=> D-Galactose + Sucrose (R01103, EC 3.2.1.22). Catalysed by alpha-galactosidase: BB341_02770, BB341_03155, BB341_14600, BB341_26335.
  Melibiose <=> D-Glucose. Melibiose + H2O <=> D-Galactose + D-Glucose (R01101, EC 3.2.1.22). Catalysed by alpha-galactosidase: BB341_02770, BB341_03155, BB341_14600, BB341_26335.
  D-Gal alpha 1->6D-Gal alpha 1->6D-Glucose <=> D-Galactose. D-Gal alpha 1->6D-Gal alpha 1->6D-Glucose + H2O <=> D-Galactose + Melibiose (R05549, EC 3.2.1.22). Catalysed by alpha-galactosidase: BB341_02770, BB341_03155, BB341_14600, BB341_26335.
  Raffinose <=> Stachyose. Stachyose + H2O <=> Raffinose + D-Galactose (R03634, EC 3.2.1.22). Catalysed by alpha-galactosidase: BB341_02770, BB341_03155, BB341_14600, BB341_26335.
  sn-Glycerol 3-phosphate <=> Glycerol. sn-Glycerol 3-phosphate + H2O <=> Glycerol + Orthophosphate (R00841, EC 3.1.3.21). Catalysed by glycerol-1-phosphatase: BB341_23010.
  sn-Glycerol 3-phosphate <=> Glycerone phosphate. sn-Glycerol 3-phosphate + NAD+ <=> Glycerone phosphate + NADH + H+ (R00842, EC 1.1.1.94). Catalysed by glycerol-3-phosphate dehydrogenase (NAD(P)+): BB341_06360.
  sn-Glycerol 3-phosphate <=> Glycerone phosphate. sn-Glycerol 3-phosphate + NADP+ <=> Glycerone phosphate + NADPH + H+ (R00844, EC 1.1.1.94). Catalysed by glycerol-3-phosphate dehydrogenase (NAD(P)+): BB341_06360.
  sn-Glycerol 3-phosphate <=> Glycerol. ATP + Glycerol <=> ADP + sn-Glycerol 3-phosphate (R00847, EC 2.7.1.30). Catalysed by glycerol kinase: BB341_23575, BB341_24745.
  sn-Glycerol 3-phosphate <=> Glycerone phosphate. sn-Glycerol 3-phosphate + FAD <=> Glycerone phosphate + FADH2 (R00848, EC 1.1.5.3). Catalysed by glycerol-3-phosphate dehydrogenase: BB341_10160, BB341_23570.
  Acylglycerone phosphate <=> O-Alkylglycerone phosphate. Acylglycerone phosphate + Long-chain alcohol <=> O-Alkylglycerone phosphate + Long-chain acid anion (R04311, EC 2.5.1.26). Catalysed by alkyldihydroxyacetonephosphate synthase: BB341_27855.
  1,2-Diacyl-sn-glycerol <=> Phosphatidate. ATP + 1,2-Diacyl-sn-glycerol <=> ADP + Phosphatidate (R02240, EC 2.7.1.107). Catalysed by diacylglycerol kinase (ATP): BB341_23720.
  1,2-Diacyl-sn-glycerol <=> 3-D-Glucosyl-1,2-diacylglycerol. UDP-glucose + 1,2-Diacyl-sn-glycerol <=> UDP + 3-D-Glucosyl-1,2-diacylglycerol (R02689, EC 2.4.1.336). Catalysed by 1,2-diacylglycerol 3-beta-glucosyltransferase: BB341_26195.
  1,2-Diacyl-sn-glycerol <=> 1,2-Diacyl-3-alpha-D-glucosyl-sn-glycerol. UDP-glucose + 1,2-Diacyl-sn-glycerol <=> UDP + 1,2-Diacyl-3-alpha-D-glucosyl-sn-glycerol (R10850, EC 2.4.1.337). Catalysed by 1,2-diacylglycerol 3-alpha-glucosyltransferase: BB341_07405.
  N-Acetyl-D-glucosamine 6-phosphate <=> D-Glucosamine 6-phosphate. N-Acetyl-D-glucosamine 6-phosphate + H2O <=> D-Glucosamine 6-phosphate + Acetate (R02059, EC 3.5.1.25). Catalysed by N-acetylglucosamine-6-phosphate deacetylase: BB341_12310.
  cis-4-Hydroxy-D-proline <=> 1-Pyrroline-4-hydroxy-2-carboxylate. cis-4-Hydroxy-D-proline + Oxygen <=> 1-Pyrroline-4-hydroxy-2-carboxylate + Hydrogen peroxide (R04221, EC 1.4.3.3). Catalysed by D-amino-acid oxidase: BB341_02910.
  1-Aminocyclopropane-1-carboxylate <=> 2-Oxobutanoate. 1-Aminocyclopropane-1-carboxylate + H2O <=> 2-Oxobutanoate + Ammonia (R00997, EC 3.5.99.7). Catalysed by 1-aminocyclopropane-1-carboxylate deaminase: BB341_08230, BB341_22545.
  Lactosylceramide <=> Globotriaosylceramide. H2O + Globotriaosylceramide <=> D-Galactose + Lactosylceramide (R05961, EC 3.2.1.22). Catalysed by alpha-galactosidase: BB341_02770, BB341_03155, BB341_14600, BB341_26335.
  Globotriaosylceramide <=> Globoside. H2O + Globoside <=> N-Acetyl-D-galactosamine + Globotriaosylceramide (R05963, EC 3.2.1.52). Catalysed by hexosaminidase: BB341_09830, BB341_18030.
  GM3 <=> GM2. GM2 + H2O <=> GM3 + N-Acetyl-D-galactosamine (R06004, EC 3.2.1.52). Catalysed by hexosaminidase: BB341_09830, BB341_18030.
  CDP-diacylglycerol <=> Phosphatidylglycerophosphate. CDP-diacylglycerol + sn-Glycerol 3-phosphate <=> CMP + Phosphatidylglycerophosphate (R01801, EC 2.7.8.5). Catalysed by CDP-diacylglycerol---glycerol-3-phosphate 3-phosphatidyltransferase: BB341_05690, BB341_24170.
  CDP-diacylglycerol + Phosphatidylglycerol <=> Cardiolipin. Phosphatidylglycerol + CDP-diacylglycerol <=> Cardiolipin + CMP (R02030, EC 2.7.8.41). Catalysed by cardiolipin synthase (CMP-forming): BB341_24810.
  D-Glucose 6-phosphate <=> D-Glucose. ATP + D-Glucose <=> ADP + D-Glucose 6-phosphate (R00299, EC 2.7.1.2). Catalysed by glucokinase: BB341_03860, BB341_12315, BB341_21410, BB341_26330.
  D-Glucose 6-phosphate <=> D-Fructose 6-phosphate (R00771, EC 5.3.1.9). Catalysed by glucose-6-phosphate isomerase: BB341_22345.
  D-Glucose 6-phosphate <=> 1D-myo-Inositol 3-phosphate (R07324, EC 5.5.1.4). Catalysed by myo-inositol-1-phosphate synthase: BB341_03360, BB341_14115.
  D-Ornithine <=> 5-Amino-2-oxopentanoic acid. D-Ornithine + H2O + Oxygen <=> 5-Amino-2-oxopentanoic acid + Ammonia + Hydrogen peroxide (R02457, EC 1.4.3.3). Catalysed by D-amino-acid oxidase: BB341_02910.
